model_spneumoniaeR6 (BioSystemsUM/biomeneco): Alanine, aspartate and glutamate metabolism
Organism: an organism or community that the file does not name
15 reactions and 16 genes.

1. 2-Oxoglutarate+NH3+NADPH+H+=>L-Glutamate+NADP++H2O, EC 1.4.1.13, 1.4.1.3, 1.4.1.4
   2-Oxoglutarate + H+ + NH3 + NADPH → H2O + NADP+ + L-Glutamate  (inlasmic)
   Genes: gdhA

2. L-Alanine+2-Oxoglutarate<=>Pyruvate+L-Glutamate, EC 2.6.1.2
   2-Oxoglutarate + L-Alanine ⇌ Pyruvate + L-Glutamate  (inlasmic)
   Genes: aspC

3. Oxaloacetate+L-Glutamate=>L-Aspartate+2-Oxoglutarate, EC 2.6.1.1
   Oxaloacetate + L-Glutamate → 2-Oxoglutarate + L-Aspartate  (inlasmic)
   Genes: spr1404 or aspC or aspB

4. ATP+L-Citrulline+L-Aspartate=>AMP+Diphosphate+N-(L-Arginino)succinate, EC 6.3.4.5
   L-Citrulline + L-Aspartate + ATP → AMP + N-(L-Arginino)succinate + Diphosphate  (inlasmic)
   Genes: argG

5. N-(L-Arginino)succinate=>Fumarate+L-Arginine, EC 4.3.2.1
   N-(L-Arginino)succinate → L-Arginine + Fumarate  (inlasmic)
   Genes: argH

6. GTP+IMP+L-Aspartate=>GDP+Orthophosphate+N6-(1,2-Dicarboxyethyl)-AMP, EC 6.3.4.4
   L-Aspartate + GTP + IMP → N6-(1,2-Dicarboxyethyl)-AMP + Orthophosphate + GDP  (inlasmic)
   Genes: purA

7. N6-(1,2-Dicarboxyethyl)-AMP=>Fumarate+AMP, EC 4.3.2.2
   N6-(1,2-Dicarboxyethyl)-AMP → AMP + Fumarate  (inlasmic)
   Genes: purB

8. Carbamoylphosphate+L-Aspartate=>Orthophosphate+N-Carbamoyl-L-aspartate, EC 2.1.3.2
   L-Aspartate + Carbamoyl phosphate → N-Carbamoyl-L-aspartate + Orthophosphate  (inlasmic)
   Genes: carB

9. ATP+L-Aspartate+NH3=>AMP+Diphosphate+L-Asparagine, EC 6.3.1.1, 6.3.5.4
   L-Aspartate + NH3 + ATP → AMP + L-Asparagine + Diphosphate  (inlasmic)
   Genes: asnA

10. L-Asparagine+H2O=>L-Aspartate+NH3, EC 3.5.1.1, 3.5.1.38, 3.5.5.4
   H2O + L-Asparagine → L-Aspartate + NH3  (inlasmic)
   Genes: ansB

11. ATP+L-Glutamate+NH3=>ADP+Orthophosphate+L-Glutamine, EC 6.3.1.2
   NH3 + ATP + L-Glutamate → L-Glutamine + Orthophosphate + ADP  (inlasmic)
   Genes: glnA

12. L-Glutamine+5-Phospho-alpha-D-ribose1-diphosphate+H2O=>5-Phosphoribosylamine+Diphosphate+L-Glutamate, EC 2.4.2.14
   H2O + 5-Phospho-alpha-D-ribose 1-diphosphate + L-Glutamine → 5-Phosphoribosylamine + L-Glutamate + Diphosphate  (inlasmic)
   Genes: purF

13. L-Glutamate+NH3=>L-Glutamine+H2O, EC 1.4.1.13, 1.4.7.1, 3.5.1.2, 3.5.1.38, 6.3.5.4, 6.3.5.5
   NH3 + L-Glutamate → H2O + L-Glutamine  (inlasmic)
   Genes: spr0789 or carA or carB

14. L-Glutamine+beta-D-Fructose6-phosphate=>L-Glutamate+D-Glucosamine6-phosphate, EC 2.6.1.16
   beta-D-Fructose 6-phosphate + L-Glutamine → D-Glucosamine 6-phosphate + L-Glutamate  (inlasmic)
   Genes: glmS

15. 2ATP+L-Glutamine+HCO3-+H2O+H+=>2ADP+Orthophosphate+L-Glutamate+Carbamoylphosphate, EC 6.3.5.5
   H2O + H+ + 2 ATP + L-Glutamine + HCO3- → Orthophosphate + 2 ADP + Carbamoyl phosphate + L-Glutamate  (inlasmic)
   Genes: (carB and carA) or carB

Genes: gdhA, ansB, argG, purA, carB, purF, aspC, spr1404, aspB, purB, argH, glnA, glmS, carA, spr0789, asnA